NAD metabolism in Latilactobacillus curvatus
Subsystem of Latilactobacillus_curvatus_ELA214059_testmultiplegenomes (TheMEMOLab/SalmonMicrobialGenomeAtlas_SMGA), a genome-scale metabolic model of Latilactobacillus curvatus. It holds 9 reactions and 5 genes.

reaction | equation | compartment | EC | gene rule | PMID
NAD Kinase | ATP + NAD+ -> ADP + H+ + NADP+ | cytosol | 2.7.1.23 | Latilactobacillus_curvatus_ELA214059__testmultiplegenomes.RAST.CDS.621 | -
NAD kinase (dTTP) | dTTP + NAD+ -> dTDP + H+ + NADP+ | cytosol | 2.7.1.23 | Latilactobacillus_curvatus_ELA214059__testmultiplegenomes.RAST.CDS.621 | -
nicotinamide-nucleotide adenylyltransferase | ATP + H+ + NMN -> NAD+ + Diphosphate | cytosol | 2.7.7.1, 2.7.7.18 | Latilactobacillus_curvatus_ELA214059__testmultiplegenomes.RAST.CDS.493 | -
nicotinamidase | H2O + Nicotinamide -> Nicotinate + Ammonium | cytosol | 3.5.1.19 | Latilactobacillus_curvatus_ELA214059__testmultiplegenomes.RAST.CDS.1262 | -
nicotinic acid mononucleotide pyrophosphorylase | ATP + H2O + Nicotinate + 5-Phospho-alpha-D-ribose 1-diphosphate -> ADP + Nicotinate D-ribonucleotide + phosphate + Diphosphate | cytosol | 6.3.4.21 | Latilactobacillus_curvatus_ELA214059__testmultiplegenomes.RAST.CDS.901 | -
Nicotinate-Nucleotide Adenylyltransferase | ATP + H+ + Nicotinate D-ribonucleotide -> Deamino-NAD+ + Diphosphate | cytosol | 2.7.7.1, 2.7.7.18 | Latilactobacillus_curvatus_ELA214059__testmultiplegenomes.RAST.CDS.493 | -
NAD synthase (nh3) | ATP + Deamino-NAD+ + Ammonium -> AMP + H+ + NAD+ + Diphosphate | cytosol | 6.3.1.5, 6.3.5.1 | Latilactobacillus_curvatus_ELA214059__testmultiplegenomes.RAST.CDS.900 | -
Nicotinate-nucleotide dimethylbenzimidazole phosphoribosyltransferase | 5,6-Dimethylbenzimidazole + Nicotinate D-ribonucleotide -> N1-(5-Phospho-alpha-D-ribosyl)-5,6-dimethylbenzimidazole + H+ + Nicotinate | cytosol | 2.4.2.21 | - | -
NAPRTase | H+ + Nicotinate + 5-Phospho-alpha-D-ribose 1-diphosphate -> Nicotinate D-ribonucleotide + Diphosphate | cytosol | 2.4.2.11 | Latilactobacillus_curvatus_ELA214059__testmultiplegenomes.RAST.CDS.901 | -

Genes: Latilactobacillus_curvatus_ELA214059__testmultiplegenomes.RAST.CDS.621, Latilactobacillus_curvatus_ELA214059__testmultiplegenomes.RAST.CDS.900, Latilactobacillus_curvatus_ELA214059__testmultiplegenomes.RAST.CDS.901, Latilactobacillus_curvatus_ELA214059__testmultiplegenomes.RAST.CDS.493, Latilactobacillus_curvatus_ELA214059__testmultiplegenomes.RAST.CDS.1262